Path2Models BMID000000140720: Nitrogen metabolism
Organism: Mycobacterium bovis (strain BCG / Pasteur 1173P2)
15 reactions and 38 genes.
The model assigns no subsystems; reactions are grouped by the KEGG pathway of their KEGG reaction, so a group may be only a fragment of its pathway. Arrows are two-way because the pipeline did not curate directions.

reaction | equation | compartment | EC | gene rule | PMID
L-Glutamate:ammonia ligase (ADP-forming) | H(+) + L-glutamine zwitterion + ADP + phosphate <=> NH4(+) + ATP + L-glutamate | intracellular | 6.3.1.2 | BCG_1915 or BCG_2237 or BCG_2239c or BCG_2882c or MetaCyc_GJW7_1941_MONOMER or MetaCyc_GJW7_2264_MONOMER or MetaCyc_GJW7_2266_MONOMER or MetaCyc_GJW7_2922_MONOMER | -
L-Glutamate:NADP+ oxidoreductase (transaminating) | H(+) + 2-oxoglutarate + L-glutamine zwitterion + NADPH <=> NADP(+) + 2 L-glutamate | intracellular | 1.4.1.13 | BCG_3921c or BCG_3922c or BCG_2496c or BCG_2217 or MetaCyc_GJW7_3972_MONOMER or MetaCyc_GJW7_3973_MONOMER | -
L-glutamate:NAD+ oxidoreductase (transaminating) | H(+) + NADH(2-) + 2-oxoglutarate + L-glutamine zwitterion <=> NAD(+) + 2 L-glutamate | intracellular | 1.4.1.14 | BCG_3921c or BCG_3922c or BCG_2496c or BCG_2217 | -
L-glutamate:NAD+ oxidoreductase (deaminating) | H2O + NAD(+) + L-glutamate <=> H(+) + NADH(2-) + NH4(+) + 2-oxoglutarate | intracellular | 1.4.1.2, 1.4.1.3, 1.4.1.4 | BCG_2496c or BCG_3921c or BCG_3922c or MetaCyc_GJW7_2529_MONOMER | -
L-Glutamate:NADP+ oxidoreductase (deaminating) | H2O + NADP(+) + L-glutamate <=> H(+) + NH4(+) + 2-oxoglutarate + NADPH | intracellular | 1.4.1.13, 1.4.1.2, 1.4.1.3, 1.4.1.4 | BCG_2496c or BCG_3921c or BCG_3922c or MetaCyc_GJW7_3972_MONOMER or MetaCyc_GJW7_3973_MONOMER | -
NIRBD-RXN.c | 5 H(+) + 3 NADH(2-) + nitrite <=> NH4(+) + 2 H2O + 3 NAD(+) | intracellular | 1.6.6.-, 1.7.1.4 | BCG_0290 or BCG_0291 | -
nitrite:NAD+ oxidoreductase | H(+) + NADH(2-) + nitrate <=> nitrite + H2O + NAD(+) | intracellular | 1.17.3.2, 1.7.1.1, 1.7.1.2 | BCG_0234 or BCG_1223 or BCG_1224 or BCG_1225 or BCG_1226 | -
nitrite:acceptor oxidoreductase | nitrite + H2O + an oxidized electron acceptor <=> nitrate + AH2 | intracellular | 1.7.99.4 | BCG_0234 or BCG_1223 or BCG_1224 or BCG_1225 or BCG_1226 or MetaCyc_GJW7_1243_MONOMER or MetaCyc_GJW7_1244_MONOMER or MetaCyc_GJW7_1245_MONOMER or MetaCyc_GJW7_1246_MONOMER or MetaCyc_GJW7_1802_MONOMER | -
nitrite:ferredoxin oxidoreductase | nitrite + 2 oxidized ferredoxin + H2O <=> 2 reduced ferredoxin + nitrate | intracellular | 1.7.7.2 | BCG_0234 or BCG_1223 or BCG_1224 or BCG_1225 or BCG_1226 | -
Ammonia:ferredoxin oxidoreductase | 7 H(+) + nitrite + 6 reduced ferredoxin <=> NH4(+) + 6 oxidized ferredoxin + 2 H2O | intracellular | 1.7.7.1 | BCG_0290 or BCG_0291 or MetaCyc_GJW7_2436_MONOMER | -
Nitrite reductase (NAD(P)H) | 5 H(+) + nitrite + 3 NADPH <=> NH4(+) + 2 H2O + 3 NADP(+) | intracellular | 1.7.1.4 | BCG_0290 or BCG_0291 or MetaCyc_GJW7_294_MONOMER or MetaCyc_GJW7_295_MONOMER | -
nitrite:NADP+ oxidoreductase | H(+) + nitrate + NADPH <=> nitrite + H2O + NADP(+) | intracellular | 1.7.1.1, 1.7.1.2, 1.7.1.3 | BCG_0234 or BCG_1223 or BCG_1224 or BCG_1225 or BCG_1226 | -
ethylnitronate:oxygen 2-oxidoreductase (nitrite-forming) | H(+) + nitrite + H2O + flavin mononucleotide + acetaldehyde <=> FMNH2 + nitroethane + dioxygen | intracellular | 1.13.12.16 | BCG_0051c or BCG_2799c | -
ammonia:ferricytochrome-c oxidoreductase | 6 H(+) + nitrite + 6 ferrocytochrome c <=> NH4(+) + 2 H2O + 6 ferricytochrome c | intracellular | 1.7.2.2 | BCG_0290 or BCG_0291 | -
carbonate hydro-lyase (carbon-dioxide-forming) | H(+) + bicarbonate <=> CO(2) + H2O | intracellular | 1.6.5.4, 4.2.1.1 | BCG_1343 or BCG_3302 or BCG_3653c or MetaCyc_GJW7_1363_MONOMER or MetaCyc_GJW7_3346_MONOMER or MetaCyc_GJW7_3696_MONOMER | -

Genes: BCG_3921c, BCG_3922c, BCG_2496c, BCG_2217, MetaCyc_GJW7_3972_MONOMER, MetaCyc_GJW7_3973_MONOMER, MetaCyc_GJW7_2529_MONOMER, BCG_1915, BCG_2237, BCG_2239c, BCG_2882c, MetaCyc_GJW7_1941_MONOMER, MetaCyc_GJW7_2264_MONOMER, MetaCyc_GJW7_2266_MONOMER, MetaCyc_GJW7_2922_MONOMER, BCG_0234, BCG_1223, BCG_1224, BCG_1225, BCG_1226, MetaCyc_GJW7_1243_MONOMER, MetaCyc_GJW7_1244_MONOMER, MetaCyc_GJW7_1245_MONOMER, MetaCyc_GJW7_1246_MONOMER, MetaCyc_GJW7_1802_MONOMER, BCG_0051c, BCG_2799c, BCG_0290, BCG_0291, MetaCyc_GJW7_294_MONOMER, MetaCyc_GJW7_295_MONOMER, BCG_1343, BCG_3302, BCG_3653c, MetaCyc_GJW7_1363_MONOMER, MetaCyc_GJW7_3346_MONOMER, MetaCyc_GJW7_3696_MONOMER, MetaCyc_GJW7_2436_MONOMER